Fatty acid activation in an organism or community that the file does not name
Subsystem of P1_C6 (Mvgnu/glyclact), a genome-scale metabolic model of an organism or community that the file does not name. It holds 3 reactions and 4 genes.
The model file names no subsystems; reactions are grouped by the subsystem or pathway that their identifiers have in BiGG, VMH, KEGG or MetaCyc, so a group may be only a fragment of its pathway.

1. Fatty acid  CoA ligase  hexadecanoate, EC 6.2.1.3
   ATP + CoA + Hexadecanoate (n-C16:0) => AMP + Palmitoyl-CoA (n-C16:0CoA) + Diphosphate  (cytosol)
   Genes: BHEGOBKO_03919 or BHEGOBKO_04537 or BHEGOBKO_04560 or BHEGOBKO_04812

2. Fatty acid  CoA ligase  hexadecenoate
   ATP + CoA + Hexadecenoate (n-C16:1) => AMP + Hexadecenoyl-CoA (n-C16:1CoA) + Diphosphate  (cytosol)
   Genes: BHEGOBKO_03919 or BHEGOBKO_04537 or BHEGOBKO_04560 or BHEGOBKO_04812

3. Fatty acid  CoA ligase  octadecenoate
   ATP + CoA + Octadecenoate (n-C18:1) => AMP + Octadecenoyl-CoA (n-C18:1CoA) + Diphosphate  (cytosol)
   Genes: BHEGOBKO_03919 or BHEGOBKO_04537 or BHEGOBKO_04560 or BHEGOBKO_04812

Genes: BHEGOBKO_03919, BHEGOBKO_04537, BHEGOBKO_04560, BHEGOBKO_04812